KBase model GCF_000024025.1: genome-scale metabolic model of Catenulispora acidiphila DSM 44928

The model has 1258 reactions, 1161 metabolites and 1343 genes. Metabolites by compartment: cytosol 1062, extracellular space 99.
The model file names no subsystems; reactions are grouped by the subsystem or pathway that their identifiers have in BiGG, VMH, KEGG or MetaCyc, so a group may be only a fragment of its pathway.

Subsystems (reactions, genes):
- Reactions with no subsystem: 214, 365
- Exchange and demand reactions: 101, 0
- Glycerophospholipid metabolism: 71, 14
- Transport: 52, 85
- Purine metabolism: 50, 62
- Transport, Inner Membrane: 45, 92
- Pyrimidine metabolism: 38, 35
- Porphyrin and chlorophyll metabolism: 37, 25
- Fatty acid biosynthesis: 30, 97
- Arginine and proline metabolism: 27, 38
- Valine, leucine and isoleucine degradation: 24, 50
- Glycine, serine and threonine metabolism: 22, 47
- Glycolysis / Gluconeogenesis: 19, 46
- Phenylalanine, tyrosine and tryptophan biosynthesis: 19, 21
- Fatty acid elongation: 18, 24
- Histidine metabolism: 16, 32
- Pentose phosphate pathway: 16, 33
- Lipopolysaccharide biosynthesis: 16, 0
- Alanine, aspartate and glutamate metabolism: 14, 31
- Cysteine and methionine metabolism: 14, 18
- Ubiquinone and other terpenoid-quinone biosynthesis: 14, 21
- Folate biosynthesis: 13, 14
- Inorganic Ion Transport and Metabolism: 13, 30
- Oxidative Phosphorylation: 13, 36
- Terpenoid backbone biosynthesis: 13, 13
- Glyoxylate and dicarboxylate metabolism: 13, 30
- Nicotinate and nicotinamide metabolism: 12, 14
- Amino sugar and nucleotide sugar metabolism: 12, 36
- Pantothenate and CoA biosynthesis: 11, 13
- Pyruvate metabolism: 11, 16
- Pentose and glucuronate interconversions: 10, 13
- Lipopolysaccharide Biosynthesis / Recycling: 10, 0
- Citrate cycle (TCA cycle): 9, 12
- Riboflavin metabolism: 9, 8
- Lysine biosynthesis: 9, 8
- Valine, leucine and isoleucine biosynthesis: 9, 10
- Galactose metabolism: 9, 22
- Starch and sucrose metabolism: 8, 39
- Fructose and mannose metabolism: 8, 10
- Peptidoglycan biosynthesis: 7, 6
- Streptomycin biosynthesis: 7, 13
- One carbon pool by folate: 7, 12
- Inositol phosphate metabolism: 7, 10
- Fatty Acid Degradation: 7, 33
- Cofactor and Prosthetic Group Biosynthesis: 6, 14
- Benzoate degradation: 6, 17
- beta-Alanine metabolism: 6, 26
- Phenylalanine metabolism: 6, 14
- Vitamin B6 metabolism: 6, 14
- Propanoate metabolism: 6, 5
- Thiamine metabolism: 6, 6
- Alternate Carbon Metabolism: 5, 16
- Nitrogen metabolism: 5, 12
- Lysine degradation: 5, 32
- Tryptophan metabolism: 4, 7
- Sulfur metabolism: 4, 8
- Synthesis and degradation of ketone bodies: 4, 10
- Biotin metabolism: 4, 4
- Carotenoid biosynthesis: 3, 1
- Methane metabolism: 3, 3
- Tyrosine metabolism: 3, 3
- Ascorbate and aldarate metabolism: 3, 3
- Taurine and hypotaurine metabolism: 3, 5
- Carbon fixation in photosynthetic organisms: 3, 6
- D-Glutamine and D-glutamate metabolism: 3, 3
- Glutathione metabolism: 3, 11
- Naphthalene degradation: 3, 2
- Glycerolipid metabolism: 3, 23
- Transport, Vacuolar: 2, 1
- Transport, extracellular: 2, 2
- Aminobenzoate degradation: 2, 2
- Transport, Outer Membrane Porin: 2, 9
- superpathway of chorismate metabolism: 2, 3
- Citric Acid Cycle: 2, 8
- adenosylcobalamin biosynthesis II (aerobic): 2, 2
- D-Alanine metabolism: 2, 1
- aerobic respiration I (cytochrome c): 2, 12
- long-chain fatty acid activation: 2, 34
- Lipid A-core biosynthesis (E. coli K-12): 2, 0
- Biosynthesis of siderophore group nonribosomal peptides: 1, 5
- Cysteine Metabolism: 1, 6
- (aminomethyl)phosphonate degradation: 1, 2
- Methionine Metabolism: 1, 1
- Amino acids and related molecules: 1, 1
- Polycyclic aromatic hydrocarbon degradation: 1, 2
- Purine and Pyrimidine Biosynthesis: 1, 1
- Cyanoamino acid metabolism: 1, 2
- glycerol degradation I: 1, 2
- Butirosin and neomycin biosynthesis: 1, 3
- Teichoic acid biosynthesis: 1, 2
- Peptidoglycan Metabolism: 1, 2
- 1,3-propanediol biosynthesis (engineered): 1, 1
- Dioxin degradation: 1, 2
- Oxidoreduction of electron transfer metabolites: 1, 25
- L-lysine biosynthesis V: 1, 1
- Lipids: 1, 7
- glycerol degradation V: 1, 4
- heterolactic fermentation: 1, 3
- ATP biosynthesis: 1, 6
- Carbohydrates and related molecules: 1, 1
- catechol degradation to beta-ketoadipate: 1, 1
- Butanoate metabolism: 1, 35
- superpathway of methylglyoxal degradation: 1, 1
- acetoin degradation: 1, 4
- ophiobolin F biosynthesis: 1, 2
- enterobacterial common antigen biosynthesis: 1, 1
- Quinone Biosynthesis: 1, 2
- Selenocompound metabolism: 1, 2
- pyruvate fermentation to hexanol (engineered): 1, 7
- pyruvate to cytochrome bo oxidase electron transfer: 1, 2
- Valine, leucine, and isoleucine metabolism: 1, 7
- Central Metabolism: 1, 2
- Carbon fixation pathways in prokaryotes: 1, 8
- superpathway of cytosolic glycolysis (plants), pyruvate dehydrogenase and TCA cycle: 1, 1
- Channel-type facilitator: 1, 2
- Styrene degradation: 1, 1
- Inositol Metabolism: 1, 1
- Nucleotide Metabolism: 1, 1
- arsenic detoxification (mammals): 1, 1
- superpathway of histidine, purine, and pyrimidine biosynthesis: 1, 1
- sedoheptulose bisphosphate bypass: 1, 1
- Alternate Carbon: 1, 1
- pentose phosphate pathway (oxidative branch) I: 1, 3
- Fatty acid activation: 1, 34
- L-lysine biosynthesis I: 1, 0
- Threonine and Lysine Metabolism: 1, 0
- D-arabinose degradation II: 1, 0
- Fatty acid synthesis: 1, 0

Biomass reaction GramNegativeBiomass auto biomass: 35.5403 H2O + 40.1102 ATP + 0.00309647 NAD + 0.00309647 NADP + 0.00309647 CoA + 0.00309647 FAD + 0.00309647 Pyridoxal phosphate + 0.00309647 S-Adenosyl-L-methionine + 0.219088 L-Glutamate + 0.00309647 Heme + 0.00309647 Mn2+ + 0.50987 Glycine + 0.00309647 Zn2+ + 0.427934 L-Alanine + 0.135407 GTP + 0.285438 L-Lysine + 0.200831 L-Aspartate + 0.00309647 GSH + 0.00309647 Sulfate + 0.246697 L-Arginine + 0.0841036 CTP + 0.219088 L-Glutamine + 0.179456 L-Serine + 0.00309647 TPP + 0.00309647 Cu2+ + 0.127801 L-Methionine + 0.0908319 UTP + 0.00309647 Ca2+ + 0.0472019 L-Tryptophan + 0.154519 L-Phenylalanine + 0.120677 L-Tyrosine + 0.0761465 L-Cysteine + 0.00309647 Tetrahydrofolate + 0.00309647 Cl- + 0.375389 L-Leucine + 0.00967451 dATP + 0.00309647 Putrescine + 0.0792636 L-Histidine + 0.184355 L-Proline + 0.200831 L-Asparagine + 0.00309647 Co2+ + 0.352233 L-Valine + 0.211073 L-Threonine + 0.00309647 Calomide + 0.00309647 10-Formyltetrahydrofolate + 0.00309647 K+ + 0.00309647 Riboflavin + 0.0223603 dGTP + 0.00309647 Mg + 0.00309647 Spermidine + 0.241799 L-Isoleucine + 0.00309647 5-Methyltetrahydrofolate + 0.0223603 dCTP + 0.00967451 TTP + 0.00309647 Siroheme + 0.0250106 Bactoprenyl diphosphate + 0.00309647 Fe2+ + 0.00309647 fe3 + 0.00309647 ACP + 0.00309647 2-Demethylmenaquinone 8 + 0.0250106 core oligosaccharide lipid A + 0.00309647 Menaquinone 8 + 0.010648 phosphatidylethanolamine dioctadecanoyl + 0.010648 Phosphatidylglycerol dioctadecanoyl + 0.00309647 Ubiquinone-8 + 0.0250106 Peptidoglycan polymer (n subunits) + 0.010648 Diisoheptadecanoylphosphatidylethanolamine + 0.010648 Dianteisoheptadecanoylphosphatidylethanolamine + 0.010648 Diisoheptadecanoylphosphatidylglycerol + 0.010648 Dianteisoheptadecanoylphosphatidylglycerol + 0.010648 Stearoylcardiolipin (B. subtilis) + 0.010648 Isoheptadecanoylcardiolipin (B. subtilis) + 0.010648 Anteisoheptadecanoylcardiolipin (B. subtilis) + Protein biosynthesis + DNA replication + RNA transcription => 40 ADP + 39.9969 Phosphate + 0.484588 PPi + 40 H+ + 0.00309647 Dimethylbenzimidazole + 0.00309647 Cobinamide + Biomass + 0.00309647 apo-ACP + 0.0250106 Peptidoglycan polymer (n-1 subunits)